One subsystem of SRR9220019.asm1 (Gibbons-Lab/2021_microbiome_course_data), a genome-scale metabolic model of an organism or community that the file does not name: 13 reactions and 13 genes.
The model file names no subsystems; reactions are grouped by the subsystem or pathway that their identifiers have in BiGG, VMH, KEGG or MetaCyc, so a group may be only a fragment of its pathway.

- Cellobiose 6 phosphate C12H21O14P + H2O -> D-Glucose 6-phosphate + D-Glucose + 2 H+ in the cytosol. 6PHBG_2, encoded by k141_37_236 or k141_76_455.
- H2O + Alpha,alpha'-Trehalose 6-phosphate <-> D-Fructose + D-Glucose 6-phosphate in the cytosol. Beta-fructofuranosidase, encoded by k141_62_74.
- H2O + Maltose 6'-phosphate <-> D-Glucose 6-phosphate + D-Glucose in the cytosol. Maltose 6  phosphate glucosidase (EC 3.2.1.122), encoded by k141_62_74 or k141_76_455.
- Cellobiose + H2O <-> 2 D-Glucose in the cytosol. Beta-glucosidase (EC 3.2.1.21, 3.2.1.74), encoded by k141_76_254 or k141_95_119.
- 4 ADPglucose -> 4 ADP + Glycogen 4 units linear glucan + 4 H+ in the cytosol. Glycogen synthase  ADPGlc   4 units, encoded by k141_23_104.
- Glycogen 4 units linear glucan -> Branching glycogen 4 units in the cytosol. 1 4 alpha glucan branching enzyme  glyg4n   bglyg4n, encoded by k141_23_101.
- Branching glycogen 4 units + 4 Phosphate -> 4 D-Glucose 1-phosphate in the cytosol. Glycogen phosphorylase  4 units, encoded by k141_23_105.
- Branching glycogen 4 units -> Glycogen 4 units linear glucan in the cytosol. Glycogen debranching enzyme  bglyg4n   glyg4n, encoded by k141_23_102.
- Glycogen 4 units linear glucan + 4 Phosphate -> 4 D-Glucose 1-phosphate in the cytosol. Glycogen phosphorylase  4 units, encoded by k141_23_105.
- Branching glycogen 4 units + H2O -> Maltotetraose in the cytosol. Isoamylase, encoded by k141_23_102.
- H2O + Maltose -> 2 D-Glucose in the cytosol. Alpha glucosidase (EC 3.2.1.20), encoded by k141_40_141 or k141_77_8.
- Maltose + Phosphate -> H2O + Maltose 6'-phosphate in the cytosol. MNXR86162, encoded by k141_112_38.
- Beta D Glucose 1 phosphate -> D-Glucose 6-phosphate in the cytosol. PGMT_2, encoded by k141_62_41.

Genes: k141_37_236, k141_76_455, k141_76_254, k141_95_119, k141_62_74, k141_23_101, k141_23_105, k141_23_104, k141_23_102, k141_40_141, k141_77_8, k141_112_38, k141_62_41

Subsystem: Starch and sucrose metabolism